Pathway: Biosynthesis of vancomycin group antibiotics - Rhodococcus sp. NJ-530
KEGG pathway rhon01055
Organism: Rhodococcus sp. NJ-530 (Prokaryotes > Bacteria > Actinomycetota > Rhodococcus)
Derived from the reference map by orthology, which does not show that the pathway is active here.
Only part of this genome's gene assignments is listed here.
Class: Metabolism > Metabolism of terpenoids and polyketides

## Reactions
* dTDP-glucose => dTDP-4-oxo-6-deoxy-D-glucose. dTDP-glucose <=> dTDP-4-oxo-6-deoxy-D-glucose + H2O (R06513, EC 4.2.1.46). Catalysed by dTDP-glucose 4,6-dehydratase: rfbB (EHW12_01215).
